One subsystem of AGORA2 Escherichia coli M605, a genome-scale metabolic model of Escherichia coli M605, version 2.01: 21 reactions and 23 genes.

1. Lysine biosynthesis AAA pathway 2/AcetylCoA to Lysine
   N2-Acetyl-L-aminoadipyl-delta-phosphate + Nicotinamide adenine dinucleotide phosphate - reduced -> N2-Acetyl-L-aminoadipate semialdehyde + Nicotinamide adenine dinucleotide phosphate + hydrogenphosphate  (cytosol)
   Genes: WP_001289165.1 or WP_000799949.1 or ECIG_RS06605

2. N2-(D-1-carboxylethyl)-L-lysine:NADP+ oxidoreductase (L-lysine-forming)
   Water + Lysopine + Nicotinamide adenine dinucleotide phosphate <-> proton + L-lysine + Nicotinamide adenine dinucleotide phosphate - reduced + Pyruvate  (cytosol)
   Genes: WP_001295822.1 or ECIG_RS23205

3. Lysine 2,3-aminomutase (EC 5.4.3.2)
   L-lysine <-> (3S)-3,6-Diaminohexanoate  (cytosol)
   Genes: ECIG_RS01915

4. lysine decarboxylase, EC 4.1.1.18
   proton + L-lysine -> 1,5-Diaminopentane + Carbon dioxide  (cytosol)
   Genes: (WP_001295380.1 or WP_000978612.1) or ECIG_RS02295 or ECIG_RS24225

5. Cadaverine aminotranferase
   1,5-Diaminopentane + 2-Oxoglutarate -> L-glutamate + Water + proton + Piperideine  (cytosol)

6. 5-aminopentanoate:2-oxoglutarate aminotransferase, EC 2.6.1.48
   5-Aminopentanoate + 2-Oxoglutarate <-> L-glutamate + 5-Oxopentanoate  (cytosol)

7. succinyldiaminopimelate transaminase, EC 2.6.1.17
   2-Oxoglutarate + N-Succinyl-LL-2,6-diaminoheptanedioate <-> L-glutamate + N-Succinyl-2-L-amino-6-oxoheptanedioate  (cytosol)
   Genes: 656417.3.4199_8.peg

8. glutarate-semialdehyde:NAD+ oxidoreductase, EC 1.2.1.20
   Water + Nicotinamide adenine dinucleotide + 5-Oxopentanoate <-> Glutarate + 2 proton + Nicotinamide adenine dinucleotide - reduced  (cytosol)

9. glutaryl-CoA synthetase, EC 6.2.1.6
   ATP + Coenzyme A + Glutarate -> ADP + glutaryl-CoA(5-) + hydrogenphosphate  (cytosol)

10. Piperideine dehydrogenase, EC 1.5.1
   2 Water + Nicotinamide adenine dinucleotide + Piperideine -> 5-Aminopentanoate + proton + Nicotinamide adenine dinucleotide - reduced  (cytosol)

11. Lysine racemase
   L-lysine <-> D-lysine  (cytosol)
   Genes: ECIG_RS04450

12. D-2,6-Diaminohexanoic acid 5,6-aminomutase
   D-lysine <-> 2,5-Diaminohexanoate  (cytosol)
   Genes: WP_000045295.1

13. 4-hydroxy-tetrahydrodipicolinate synthase
   L-Aspartate 4-semialdehyde + Pyruvate <-> 4-hydroxy-tetrahydrodipicolinate + Water + proton  (cytosol)
   Genes: 656417.3.3155.peg or 656417.3.804.peg

14. 4-hydroxy-tetrahydrodipicolinate reductase
   4-hydroxy-tetrahydrodipicolinate + proton + Nicotinamide adenine dinucleotide - reduced <-> Water + Nicotinamide adenine dinucleotide + 2,3,4,5-Tetrahydrodipicolinate  (cytosol)
   Genes: 656417.3.89.peg

15. tetrahydrodipicolinate succinylase, EC 2.3.1.117
   Water + Succinyl-CoA + 2,3,4,5-Tetrahydrodipicolinate -> Coenzyme A + N-Succinyl-2-L-amino-6-oxoheptanedioate  (cytosol)
   Genes: 656417.3.268.peg

16. N-acetyl-L,L-diaminopimelate deacetylase, EC 3.5.1.47
   Water + N6-Acetyl-LL-2,6-diaminoheptanedioate <-> LL-2,6-Diaminoheptanedioate + Acetate  (cytosol)
   Genes: 656417.3.4692_17.peg

17. diaminopimelate epimerase, EC 5.1.1.7
   LL-2,6-Diaminoheptanedioate <-> meso-2,6-Diaminoheptanedioate  (cytosol)
   Genes: WP_001160654.1 or ECIG_RS04725

18. diaminopimelate decarboxylase, EC 4.1.1.20
   meso-2,6-Diaminoheptanedioate + proton -> Carbon dioxide + L-lysine  (cytosol)
   Genes: 656417.3.2827_21.peg

19. HMR 6975, EC 2.1.1.43
   S-Adenosyl-L-methionine + Peptidyl-L-lysine -> Protein N6-Methyl-L-Lysine + S-Adenosyl-L-homocysteine  (cytosol)
   Genes: ECIG_RS12930

20. S-Adenosyl-L-Methionine:Cytochrome-C-L-Lysine N6-Methyltransferase, EC 2.1.1.43
   Protein N6-Methyl-L-Lysine + S-Adenosyl-L-methionine -> Protein N6,N6-dimethyl-L-lysine + S-Adenosyl-L-homocysteine  (cytosol)
   Genes: ECIG_RS12930

21. succinyl-diaminopimelate desuccinylase, EC 3.5.1.18
   Water + N-Succinyl-LL-2,6-diaminoheptanedioate -> LL-2,6-Diaminoheptanedioate + Succinate  (cytosol)
   Genes: 656417.3.3147.peg

Genes: 656417.3.89.peg, 656417.3.3155.peg, 656417.3.804.peg, WP_001289165.1, WP_000799949.1, ECIG_RS06605, WP_001295822.1, ECIG_RS23205, WP_000045295.1, 656417.3.4692_17.peg, 656417.3.2827_21.peg, WP_001160654.1, ECIG_RS04725, ECIG_RS12930, ECIG_RS01915, WP_001295380.1, WP_000978612.1, ECIG_RS02295, ECIG_RS24225, ECIG_RS04450, 656417.3.3147.peg, 656417.3.4199_8.peg, 656417.3.268.peg

Subsystem: Lysine metabolism